One subsystem of Model Exported from COBRA Toolbox (emilpaulitz/PCM), a genome-scale metabolic model of Arabidopsis thaliana: 18 reactions and 24 genes.

- Nicotinamide adenine dinucleotide phosphate + Malate <-> Nicotinamide adenine dinucleotide phosphate - reduced + Oxaloacetate + H+, proton in the chloroplast. (S)-malate:NADP+ oxidoreductase (EC 1.1.1.82), encoded by lcl_NC_055994.1_prot_XP_042388999.1_1652 or lcl_NC_055995.1_prot_XP_042393729.1_1775.
- Orthophosphate + Oxaloacetate + H+, proton -> H2O, water + CO2, carbon dioxide + Phosphoenolpyruvate in the chloroplast. phosphate:oxaloacetate carboxy-lyase (adding phosphate;phosphoenolpyruvate-forming) (EC 4.1.1.31), no gene assigned. Imported from aragem model, gpr from Uniprot
- H2O, water + [FA0705] CoA 2:0 [Acetyl coenzyme A] + 3-Methyl-2-oxobutanoate -> Coenzyme A + H+, proton + alpha-Isopropylmalate in the chloroplast. acetyl-CoA:3-methyl-2-oxobutanoate C-acetyltransferase (thioester-hydrolysing, carboxymethyl-forming); (EC 2.3.3.13), encoded by LOC122001584 or LOC122005886 or LOC122037408.
- 2 Pyruvate + H+, proton -> CO2, carbon dioxide + 2-Acetolactate in the chloroplast. pyruvate:pyruvate acetaldehydetransferase (decarboxylating); (EC 2.2.1.6), encoded by LOC121967517 or LOC122052747.
- Coenzyme A + Acetyl adenylate <-> Adenosine 5-monophosphate + [FA0705] CoA 2:0 [Acetyl coenzyme A] + 2 H+, proton in the chloroplast. acetyl adenylate:CoA acetyltransferase (EC 6.2.1.1), encoded by LOC122020106 or LOC122023872 or lcl_NC_055990.1_prot_XP_042470398.1_3252 or lcl_NC_055991.1_prot_XP_042373767.1_3481 or lcl_NC_056002.1_prot_XP_042435180.1_2757 or lcl_NC_056003.1_prot_XP_042438213.1_725 or lcl_NC_056003.1_prot_XP_042439903.1_2984.
- Nicotinamide adenine dinucleotide + Coenzyme A + Acetaldehyde <-> Nicotinamide adenine dinucleotide - reduced + [FA0705] CoA 2:0 [Acetyl coenzyme A] + H+, proton in the chloroplast. acetaldehyde:NAD+ oxidoreductase (CoA-acetylating) (EC 1.2.1.10), no gene assigned. Imported from aragem model, gpr from Uniprot
- Adenosine 5-triphosphate + Acetate + 2 H+, proton <-> Diphosphate, Pyrophosphate + Acetyl adenylate in the chloroplast. ATP:acetate adenylyltransferase (EC 6.2.1.1), encoded by LOC122020106 or LOC122023872 or lcl_NC_055990.1_prot_XP_042470398.1_3252 or lcl_NC_055991.1_prot_XP_042373767.1_3481 or lcl_NC_056002.1_prot_XP_042435180.1_2757 or lcl_NC_056003.1_prot_XP_042438213.1_725 or lcl_NC_056003.1_prot_XP_042439903.1_2984.
- (R)-S-Lactoylglutathione <-> Glutathione + H+, proton + Methylglyoxal in the chloroplast. (R)-S-Lactoylglutathione methylglyoxal-lyase (isomerizing) (EC 4.4.1.5), encoded by AT1G67280 [At1g67280].
- H2O, water + Nicotinamide adenine dinucleotide + Methylglyoxal -> Nicotinamide adenine dinucleotide - reduced + Pyruvate + 2 H+, proton in the chloroplast. pyruvaldehyde:NAD+ oxidoreductase; (EC 1.2.1.22, 1.2.1.23), encoded by GRMZM2G060800_T02.CDS or GRMZM2G060800_T01.CDS. Evidence and GPR from Uniprot or BRENDA
- Adenosine 5-triphosphate + Orthophosphate + Pyruvate -> Diphosphate, Pyrophosphate + Adenosine 5-monophosphate + Phosphoenolpyruvate + H+, proton in the chloroplast. ATP:pyruvate,phosphate phosphotransferase (EC 2.7.9.1), encoded by lcl_NC_055986.1_prot_XP_042471789.1_1447 or lcl_NC_055987.1_prot_XP_042436906.1_1457.
- H2O, water + Adenosine 5-triphosphate + Pyruvate -> Orthophosphate + Adenosine 5-monophosphate + Phosphoenolpyruvate + 2 H+, proton in the chloroplast. ATP:pyruvate,water phosphotransferase (EC 2.7.9.2), encoded by GRMZM2G412611_T01.CDS. Evidence and GPR from Uniprot or BRENDA
- Adenosine 5-triphosphate + Pyruvate + Bicarbonate -> Adenosine 5-diphosphate + Orthophosphate + Oxaloacetate + H+, proton in the chloroplast. pyruvate:carbon-dioxide ligase (ADP-forming) (EC 6.4.1.1), encoded by Potri.010G183200 or Potri.008G074100. Evidence and GPR from Uniprot or BRENDA
- H2O, water + Nicotinamide adenine dinucleotide phosphate + Methylglyoxal -> Nicotinamide adenine dinucleotide phosphate - reduced + Pyruvate + 2 H+, proton in the chloroplast. 2-oxopropanal:NADP+ oxidoreductase (EC 1.2.1.49), encoded by GRMZM2G060800_T02.CDS or GRMZM2G060800_T01.CDS. Evidence and GPR from Uniprot or BRENDA
- H2O, water + Nicotinamide adenine dinucleotide + Acetaldehyde -> Nicotinamide adenine dinucleotide - reduced + Acetate + 2 H+, proton in the chloroplast. acetaldehyde:NAD+ oxidoreductase (EC 1.2.1.3, 1.2.1.5), encoded by ALDH3I1 [At4g34240]. Imported from aragem model, gpr from Uniprot
- H2O, water + Nicotinamide adenine dinucleotide phosphate + Acetaldehyde -> Nicotinamide adenine dinucleotide phosphate - reduced + Acetate + 2 H+, proton in the chloroplast. acetaldehyde:NADP+ oxidoreductase (EC 1.2.1.4, 1.2.1.5), no gene assigned. Imported from aragem model, gpr from Uniprot
- Malate <-> H2O, water + Fumarate in the chloroplast. (S)-malate hydro-lyase (fumarate-forming) (EC 4.2.1.2), encoded by A0A178U603. Imported from aragem model, gpr from Uniprot
- Quinone + Succinate -> 2 H+, proton + Fumarate + Hydroquinone in the chloroplast. succinate:quinone oxidoreductase (EC 1.3.5.1), no gene assigned. Imported from aragem model, gpr from Uniprot
- Nicotinamide adenine dinucleotide + Malate -> Nicotinamide adenine dinucleotide - reduced + CO2, carbon dioxide + Pyruvate in the chloroplast. (S)-malate:NAD+ oxidoreductase (decarboxylating) (EC 1.1.1.38, 1.1.1.39), no gene assigned. Imported from aragem model, gpr from Uniprot

Subsystem: Pyruvate metabolism